EMBL GEMs Clostridium hylemonae DSM 15053: Glycine, serine, alanine, and threonine metabolism
Organism: Clostridium hylemonae DSM 15053
4 reactions and 4 genes.
The model file names no subsystems; reactions are grouped by the subsystem or pathway that their identifiers have in BiGG, VMH, KEGG or MetaCyc, so a group may be only a fragment of its pathway.

1. Glycine C acetyltransferase  irreversible, EC 2.3.1.37
   L-2-Amino-3-oxobutanoate + CoA -> Acetyl-CoA + Glycine  (cytosol)
   Genes: WP_006444423.1

2. HSDx, EC 1.1.1.3
   L-Homoserine + NAD+ <-> L-Aspartate 4-semialdehyde + H+ + NADH  (cytosol)
   Genes: WP_006442039.1

3. L-allo-Threonine Aldolase, EC 4.1.2.5
   L-Allo-threonine -> Acetaldehyde + Glycine  (cytosol)
   Genes: WP_006442092.1

4. Threonine aldolase, EC 4.1.2.5
   L-Threonine -> Acetaldehyde + Glycine  (cytosol)
   Genes: WP_006442092.1 or WP_006445085.1